Pathway: Nicotinate and nicotinamide metabolism - Bacillus thuringiensis MC28
KEGG pathway btm00760
Organism: Bacillus thuringiensis MC28 (Prokaryotes > Bacteria > Bacilli > Bacillus)
The steps and any description are KEGG's general ones. This genome's genes are matched to them by orthology.
Class: Metabolism > Metabolism of cofactors and vitamins

## NAD biosynthesis, aspartate => quinolinate => NAD (module M00115, complete in this genome)
1) L-Aspartate => Iminoaspartate. L-Aspartate + Oxygen <=> Iminoaspartate + Hydrogen peroxide (R00481, EC 1.4.3.16). Catalysed by L-aspartate oxidase: MC28_3721.
2) Iminoaspartate => Quinolinate. Quinolinate + 2 H2O + Orthophosphate <=> Iminoaspartate + Glycerone phosphate (R04292, EC 2.5.1.72). Catalysed by quinolinate synthase: nadA (MC28_3719).
3) Quinolinate => Nicotinate D-ribonucleotide. Nicotinate D-ribonucleotide + Diphosphate + CO2 <=> Quinolinate + 5-Phospho-alpha-D-ribose 1-diphosphate (R03348, EC 2.4.2.19). Catalysed by nicotinate-nucleotide pyrophosphorylase (carboxylating): MC28_3720.
4) Nicotinate D-ribonucleotide <=> Deamino-NAD+. ATP + Nicotinate D-ribonucleotide <=> Diphosphate + Deamino-NAD+ (R03005, EC 2.7.7.18). Catalysed by nicotinate-nucleotide adenylyltransferase: nadD (MC28_3624).
5) Deamino-NAD+ => NAD+. ATP + Deamino-NAD+ + Ammonia <=> AMP + Diphosphate + NAD+ (R00189, EC 6.3.1.5). Catalysed by NAD+ synthase: nadE (MC28_1201).

## Further reactions
- Succinate semialdehyde => Succinate. Succinate semialdehyde + NAD+ + H2O <=> Succinate + NADH + H+ (R00713, EC 1.2.1.16). Catalysed by succinate-semialdehyde dehydrogenase / glutarate-semialdehyde dehydrogenase: MC28_5041.
- Succinate semialdehyde => Succinate. Succinate semialdehyde + NADP+ + H2O <=> Succinate + NADPH + H+ (R00714, EC 1.2.1.16, 1.2.1.79). Catalysed by succinate-semialdehyde dehydrogenase / glutarate-semialdehyde dehydrogenase: MC28_5041.
- Nicotinate D-ribonucleotide <=> Nicotinate. Nicotinate D-ribonucleotide + Diphosphate + ADP + Orthophosphate <=> Nicotinate + 5-Phospho-alpha-D-ribose 1-diphosphate + ATP + H2O + H+ (R01724, EC 6.3.4.21). Catalysed by nicotinate phosphoribosyltransferase: MC28_3968, MC28_5323.
- Nicotinate D-ribonucleotide => Nicotinate D-ribonucleoside. Nicotinate D-ribonucleotide + H2O <=> Nicotinate D-ribonucleoside + Orthophosphate (R03346, EC 3.1.3.5). Catalysed by 5'-nucleotidase: MC28_3393, MC28_4242; 5'-nucleotidase / UDP-sugar diphosphatase: MC28_2298.
- Nicotinate D-ribonucleoside <=> Nicotinate. Nicotinate D-ribonucleoside + Orthophosphate <=> Nicotinate + alpha-D-Ribose 1-phosphate + H+ (R02295, EC 2.4.2.1). Catalysed by purine-nucleoside phosphorylase: MC28_3379; purine-nucleoside phosphorylase: deoD (MC28_0698).
- Nicotinamide D-ribonucleotide <=> NAD+. ATP + Nicotinamide D-ribonucleotide <=> Diphosphate + NAD+ (R00137, EC 2.7.7.18). Catalysed by nicotinate-nucleotide adenylyltransferase: nadD.
- NAD+ => NADP+. ATP + NAD+ <=> ADP + NADP+ (R00104, EC 2.7.1.23). Catalysed by NAD+ kinase: ppnK1 (MC28_0424), ppnK2 (MC28_3920).
- NAD+ => Nicotinamide. NAD+ + Histone N6-acetyl-L-lysine + H2O <=> Nicotinamide + Histone-L-lysine + O-Acetyl-ADP-ribose + H+ (R10633, EC 2.3.1.286). Catalysed by NAD-dependent protein deacetylase/lipoamidase: cobB (MC28_2262).
- NAD+ => Nicotinamide. NAD+ + Protein N6-acetyl-L-lysine + H2O <=> Nicotinamide + Protein lysine + O-Acetyl-ADP-ribose + H+ (R10634, EC 2.3.1.286). Catalysed by NAD-dependent protein deacetylase/lipoamidase: cobB.
- Nicotinamide D-ribonucleotide => Nicotinamide-beta-riboside. Nicotinamide D-ribonucleotide + H2O <=> Nicotinamide-beta-riboside + Orthophosphate (R02323, EC 3.1.3.5). Catalysed by 5'-nucleotidase: MC28_3393, MC28_4242; 5'-nucleotidase / UDP-sugar diphosphatase: MC28_2298.
- Nicotinamide-beta-riboside <=> Nicotinamide. Nicotinamide-beta-riboside + Orthophosphate <=> Nicotinamide + alpha-D-Ribose 1-phosphate (R02294, EC 2.4.2.1). Catalysed by purine-nucleoside phosphorylase: MC28_3379; purine-nucleoside phosphorylase: deoD.

## Modules complete in this genome
- NAD biosynthesis, aspartate => quinolinate => NAD (M00115)
